Thiamine metabolism in Anaerococcus prevotii
Subsystem of 33034.0 (lanl/friendlyNets), a genome-scale metabolic model of Anaerococcus prevotii. It holds 7 reactions and 5 genes.
The model file names no subsystems; reactions are grouped by the subsystem or pathway that their identifiers have in BiGG, VMH, KEGG or MetaCyc, so a group may be only a fragment of its pathway.

1. ATP:4-amino-5-hydroxymethyl-2-methylpyrimidine 5-phosphotransferase, EC 2.7.1.49
   Toxopyrimidine + ATP => 4-Amino-5-phosphomethyl-2-methylpyrimidine + ADP + H+  (cytosol)
   Genes: SUU95092.1

2. ATP:4-amino-2-methyl-5-phosphomethylpyrimidine phosphotransferase, EC 2.7.4.7
   ATP + H+ + 4-Amino-5-phosphomethyl-2-methylpyrimidine => ADP + 4-Amino-2-methyl-5-diphosphomethylpyrimidine  (cytosol)
   Genes: SUU95092.1

3. 2-methyl-4-amino-5-hydroxymethylpyrimidine-diphosphate:4-methyl-5-(2-phosphoethyl)-thiazole 2-methyl-4-aminopyridine-5-methenyltransferase, EC 2.5.1.3
   4-Methyl-5--2-phosphoethyl-thiazole + 4-Amino-2-methyl-5-diphosphomethylpyrimidine => Thiamine phosphate + PPi  (cytosol)
   Genes: SUU95322.1

4. thiamine-phosphate diphosphorylase, EC 2.5.1.3
   2-(2-Carboxy-4-methylthiazol-5-yl)ethyl phosphate + 2 H+ + 4-Amino-2-methyl-5-diphosphomethylpyrimidine => CO2 + PPi + Thiamine phosphate  (cytosol)
   Genes: SUU95322.1

5. thiC (gene name), EC 4.1.99.17
   S-Adenosyl-L-methionine + AIR <=> CO + Formate + L-Methionine + H+ + 4-Amino-5-phosphomethyl-2-methylpyrimidine + 5'-Deoxyadenosine  (cytosol)
   Genes: SUU94815.1

6. ATP:thiamine diphosphotransferase, EC 2.7.6.2
   ATP + Thiamin => TPP + AMP + H+  (cytosol)
   Genes: SUU94018.1

7. ATP:4-methyl-5-(2-hydroxyethyl)-thiazole 2-phosphotransferase, EC 2.7.1.50
   4-Methyl-5--2-hydroxyethyl-thiazole + ATP => ADP + H+ + 4-Methyl-5--2-phosphoethyl-thiazole  (cytosol)
   Genes: SUU95323.1